Pathway: Cationic antimicrobial peptide (CAMP) resistance - Wolbachia endosymbiont of Culex quinquefasciatus Pel
KEGG pathway wpi01503
Organism: Wolbachia endosymbiont of Culex quinquefasciatus Pel (Prokaryotes > Bacteria > Alphaproteobacteria > Wolbachia)
Derived from the reference map by orthology, which does not show that the pathway is active here.
Class: Human Diseases > Drug resistance: antimicrobial

Cationic antimicrobial peptides (CAMPs) play an important role in host defense against microbial infection and are key components of the innate immune response. These are found among all classes of life ranging from prokaryotes to humans. In addition to the natural peptides, thousands of synthetic variants have been produced. CAMPs weaken the integrity of the bacterial inner and outer membranes and subsequently kill bacterial cells. On the other hand, bacteria have developed a number of mechanisms against CAMPs. These resistance mechanisms include decreased affinity to CAMPs by substitution of anionic cell surface constituents with cationic molecules; biosynthesis and crosslinking of cell envelope components; external trapping mechanisms that bind or neutralize the CAMPs by direct secretion of proteins, or the release of CAMPs binding molecules from the host cell surface; membrane efflux pumps; and production of peptidases.

Genes:
* htrA (WP1052): protease DO [K04771; EC 3.4.21.107]
* WP0609: putative outer membrane protein [K12340]
